One subsystem of AGORA2 Salmonella enterica subsp enterica serovar Typhimurium str STm6, a genome-scale metabolic model of Salmonella enterica subsp enterica serovar Typhimurium str STm6, version 2.01: 5 reactions and 4 genes.

reaction | equation | compartment | EC | gene rule | PMID
GD1b synthase | CMP-N-acetyl-beta-neuraminate(2-) + ganglioside GM1 <-> CMP + GD1b + H+ | cytosol | - | B575_RS49330 or WP_000348074.1 | -
GD2 synthase | N-Acetyl-D-galactosaminyl-1,4-beta-N-acetylneuraminyl-2,3-alpha-D- galactosyl-1,4-beta-D-glucosylceramide + CMP-N-acetyl-beta-neuraminate(2-) <-> CMP + GD2 + H+ | cytosol | - | B575_RS49330 or WP_000348074.1 | -
GQ1 synthase | CMP-N-acetyl-beta-neuraminate(2-) + GT1a <-> CMP + GQ1 + H+ | cytosol | - | B575_RS49330 or WP_000348074.1 | -
GT1b synthase | CMP-N-acetyl-beta-neuraminate(2-) + N-acetylneuraminosyl-D-galactosyl-N-acetyl-D-galactosaminyl-(N-acetylneuraminosyl)-D-galactosyl-D-glucosylceramide dianion <-> CMP + GT1b + H+ | cytosol | - | WP_000348074.1 or B575_RS49330 | -
Sialidase, Cytosol (Neu2) | GT1b + H2O -> N-acetylneuraminate + GD1b | cytosol | - | WP_000871560.1 or B575_RS29475 | -

Genes: B575_RS49330, WP_000348074.1, WP_000871560.1, B575_RS29475

Subsystem: O-glycan degradation